Pathway: 2-Oxocarboxylic acid metabolism - Xylella fastidiosa M23
KEGG pathway xfn01210
Organism: Xylella fastidiosa M23 (Prokaryotes > Bacteria > other Gammaproteobacteria > Xylella)
Projected from a reference pathway through KEGG orthologs, so not all of it need apply to this organism.
Class: Pathway map

2-Oxocarboxylic acids, also called 2-oxo acids and alpha-keto acids, are the most elementary set of metabolites that includes pyruvate (2-oxopropanoate), 2-oxobutanoate, oxaloacetate (2-oxosuccinate) and 2-oxoglutarate. This diagram illustrates the architecture of chain extension and modification reaction modules for 2-oxocarboxylic acids. The chain extension module RM001 is a tricarboxylic pathway where acetyl-CoA derived carbon is used to extend the chain length by one. The chain modification modules RM002 (including RM032) and RM033, together with a reductive amination step (RC00006 or RC00036), generate basic and branched-chain amino acids, respectively. The modification module RM030 is used in the biosynthesis of glucosinolates, a class of plant secondary metabolites, for conversion to oxime followed by addition of thio-glucose moiety. Furthermore, the chain extension from 2-oxoadipate to 2-oxosuberate is followed by coenzyme B biosynthesis in methonogenic archaea.

Valine/isoleucine biosynthesis, pyruvate => valine / 2-oxobutanoate => isoleucine (module M00019, complete in this genome):
(1) Pyruvate => (S)-2-Acetolactate. (S)-2-Acetolactate + CO2 <=> 2 Pyruvate (R00226, EC 2.2.1.6). Catalysed by acetolactate synthase I/II/III large subunit: XfasM23_1108; acetolactate synthase II small subunit: XfasM23_1109.
(2) (S)-2-Acetolactate <=> 3-Hydroxy-3-methyl-2-oxobutanoic acid (R05071, EC 1.1.1.86). Catalysed by ketol-acid reductoisomerase: XfasM23_1107.
(3) 3-Hydroxy-3-methyl-2-oxobutanoic acid => (R)-2,3-Dihydroxy-3-methylbutanoate. (R)-2,3-Dihydroxy-3-methylbutanoate + NADP+ <=> 3-Hydroxy-3-methyl-2-oxobutanoic acid + NADPH + H+ (R04440, EC 1.1.1.86). Catalysed by ketol-acid reductoisomerase: XfasM23_1107.
- Alternative to steps 2-3: (S)-2-Acetolactate => (R)-2,3-Dihydroxy-3-methylbutanoate. (R)-2,3-Dihydroxy-3-methylbutanoate + NADP+ <=> (S)-2-Acetolactate + NADPH + H+ (R04439, EC 1.1.1.86). Catalysed by ketol-acid reductoisomerase: XfasM23_1107.
(4) (R)-2,3-Dihydroxy-3-methylbutanoate => 3-Methyl-2-oxobutanoic acid. (R)-2,3-Dihydroxy-3-methylbutanoate <=> 3-Methyl-2-oxobutanoic acid + H2O (R04441, EC 4.2.1.9). Catalysed by dihydroxy-acid dehydratase: XfasM23_0066.
(5) 3-Methyl-2-oxobutanoic acid <=> L-Valine. L-Valine + 2-Oxoglutarate <=> 3-Methyl-2-oxobutanoic acid + L-Glutamate (R01214, EC 2.6.1.42). Catalysed by branched-chain amino acid aminotransferase: XfasM23_0857.
(6) New starting compound: 2-Oxobutanoate => (S)-2-Aceto-2-hydroxybutanoate. Pyruvate + 2-Oxobutanoate <=> (S)-2-Aceto-2-hydroxybutanoate + CO2 (R08648, EC 2.2.1.6). Catalysed by acetolactate synthase I/II/III large subunit: XfasM23_1108; acetolactate synthase II small subunit: XfasM23_1109.
(7) (S)-2-Aceto-2-hydroxybutanoate <=> (R)-3-Hydroxy-3-methyl-2-oxopentanoate (R05069, EC 1.1.1.86). Catalysed by ketol-acid reductoisomerase: XfasM23_1107.
(8) (R)-3-Hydroxy-3-methyl-2-oxopentanoate => (R)-2,3-Dihydroxy-3-methylpentanoate. (R)-2,3-Dihydroxy-3-methylpentanoate + NADP+ <=> (R)-3-Hydroxy-3-methyl-2-oxopentanoate + NADPH + H+ (R05068, EC 1.1.1.86). Catalysed by ketol-acid reductoisomerase: XfasM23_1107.
(9) (R)-2,3-Dihydroxy-3-methylpentanoate => (S)-3-Methyl-2-oxopentanoic acid. (R)-2,3-Dihydroxy-3-methylpentanoate <=> (S)-3-Methyl-2-oxopentanoic acid + H2O (R05070, EC 4.2.1.9). Catalysed by dihydroxy-acid dehydratase: XfasM23_0066.
(10) (S)-3-Methyl-2-oxopentanoic acid <=> L-Isoleucine. L-Isoleucine + 2-Oxoglutarate <=> (S)-3-Methyl-2-oxopentanoic acid + L-Glutamate (R02199, EC 2.6.1.42). Catalysed by branched-chain amino acid aminotransferase: XfasM23_0857.

Citrate cycle, first carbon oxidation, oxaloacetate => 2-oxoglutarate (module M00010, complete in this genome):
(1) Oxaloacetate + Acetyl-CoA => Citrate. Citrate + CoA <=> Acetyl-CoA + H2O + Oxaloacetate (R00351, EC 2.3.3.1). Catalysed by citrate synthase: XfasM23_0787.
(2) Citrate => Isocitrate. Citrate <=> cis-Aconitate + H2O (R01325, EC 4.2.1.3). Catalysed by aconitate hydratase: XfasM23_0224; aconitate hydratase 2 / 2-methylisocitrate dehydratase: XfasM23_0227. Then: Isocitrate <=> cis-Aconitate + H2O (R01900, EC 4.2.1.3). Catalysed by aconitate hydratase: XfasM23_0224; aconitate hydratase 2 / 2-methylisocitrate dehydratase: XfasM23_0227. Alternatively: Citrate <=> Isocitrate (R01324, EC 4.2.1.3). Catalysed by aconitate hydratase: XfasM23_0224; aconitate hydratase 2 / 2-methylisocitrate dehydratase: XfasM23_0227.
(3) Isocitrate => 2-Oxoglutarate. Isocitrate + NADP+ <=> Oxalosuccinate + NADPH + H+ (R01899, EC 1.1.1.42). Catalysed by isocitrate dehydrogenase: XfasM23_2159. Then: Oxalosuccinate <=> 2-Oxoglutarate + CO2 (R00268, EC 1.1.1.42). Catalysed by isocitrate dehydrogenase: XfasM23_2159. Alternatively: Isocitrate + NADP+ <=> 2-Oxoglutarate + CO2 + NADPH + H+ (R00267, EC 1.1.1.42). Catalysed by isocitrate dehydrogenase: XfasM23_2159. Alternatively: Isocitrate + NAD+ <=> 2-Oxoglutarate + CO2 + NADH + H+ (R00709, EC 1.1.1.41). Catalysed by isocitrate dehydrogenase (NAD+): XfasM23_2077.

Ornithine biosynthesis, glutamate => ornithine (module M00028, complete in this genome):
(1) L-Glutamate => N-Acetyl-L-glutamate. Acetyl-CoA + L-Glutamate <=> CoA + N-Acetyl-L-glutamate (R00259, EC 2.3.1.1). Catalysed by bifunctional N-acetylglutamate synthase/kinase: XfasM23_0287.
(2) N-Acetyl-L-glutamate => N-Acetyl-L-glutamate 5-phosphate. ATP + N-Acetyl-L-glutamate <=> ADP + N-Acetyl-L-glutamate 5-phosphate (R02649, EC 2.7.2.8). Catalysed by bifunctional N-acetylglutamate synthase/kinase: XfasM23_0287.
(3) N-Acetyl-L-glutamate 5-phosphate => N-Acetyl-L-glutamate 5-semialdehyde. N-Acetyl-L-glutamate 5-semialdehyde + Orthophosphate + NADP+ <=> N-Acetyl-L-glutamate 5-phosphate + NADPH + H+ (R03443, EC 1.2.1.38). Catalysed by N-acetyl-gamma-glutamyl-phosphate reductase: XfasM23_0288.
(4) N-Acetyl-L-glutamate 5-semialdehyde => N-Acetylornithine. N-Acetylornithine + 2-Oxoglutarate <=> N-Acetyl-L-glutamate 5-semialdehyde + L-Glutamate (R02283, EC 2.6.1.11). Catalysed by acetylornithine/N-succinyldiaminopimelate aminotransferase: XfasM23_0686.
(5) N-Acetylornithine => L-Ornithine. N-Acetylornithine + H2O <=> Acetate + L-Ornithine (R00669, EC 3.5.1.16). Catalysed by acetylornithine deacetylase: XfasM23_0286.

Leucine biosynthesis, 2-oxoisovalerate => 2-oxoisocaproate (module M00432, complete in this genome):
(1) 3-Methyl-2-oxobutanoic acid + Acetyl-CoA => alpha-Isopropylmalate. alpha-Isopropylmalate + CoA <=> Acetyl-CoA + 3-Methyl-2-oxobutanoic acid + H2O (R01213, EC 2.3.3.13). Catalysed by 2-isopropylmalate synthase: XfasM23_1111.
(2) alpha-Isopropylmalate => (2R,3S)-3-Isopropylmalate. alpha-Isopropylmalate <=> 2-Isopropylmaleate + H2O (R03968, EC 4.2.1.33). Catalysed by 3-isopropylmalate/(R)-2-methylmalate dehydratase large subunit: XfasM23_1485; 3-isopropylmalate/(R)-2-methylmalate dehydratase small subunit: XfasM23_1484. Then: (2R,3S)-3-Isopropylmalate <=> 2-Isopropylmaleate + H2O (R04001, EC 4.2.1.33). Catalysed by 3-isopropylmalate/(R)-2-methylmalate dehydratase large subunit: XfasM23_1485; 3-isopropylmalate/(R)-2-methylmalate dehydratase small subunit: XfasM23_1484.
(3) (2R,3S)-3-Isopropylmalate => 4-Methyl-2-oxopentanoate. (2R,3S)-3-Isopropylmalate + NAD+ <=> (2S)-2-Isopropyl-3-oxosuccinate + NADH + H+ (R04426, EC 1.1.1.85). Catalysed by 3-isopropylmalate dehydrogenase: XfasM23_1483. Then: 4-Methyl-2-oxopentanoate + CO2 <=> (2S)-2-Isopropyl-3-oxosuccinate (R01652). Non-enzymatic.

Isoleucine biosynthesis, pyruvate => 2-oxobutanoate (module M00535, partly present):
(1) Pyruvate => (R)-2-Methylmalate. Reaction R07399. No gene is listed for this step.
(2) (R)-2-Methylmalate => 2-Methylmaleate. (R)-2-Methylmalate <=> 2-Methylmaleate + H2O (R03896, EC 4.2.1.35). Catalysed by 3-isopropylmalate/(R)-2-methylmalate dehydratase large subunit: XfasM23_1485; 3-isopropylmalate/(R)-2-methylmalate dehydratase small subunit: XfasM23_1484.
(3) 2-Methylmaleate => D-erythro-3-Methylmalate. 2-Methylmaleate + H2O <=> D-erythro-3-Methylmalate (R03898, EC 4.2.1.35). Catalysed by 3-isopropylmalate/(R)-2-methylmalate dehydratase large subunit: XfasM23_1485; 3-isopropylmalate/(R)-2-methylmalate dehydratase small subunit: XfasM23_1484.
(4) D-erythro-3-Methylmalate => 2-Oxobutanoate. 2-Oxobutanoate + CO2 + NADH + H+ <=> D-erythro-3-Methylmalate + NAD+ (R00994, EC 1.1.1.85). Catalysed by 3-isopropylmalate dehydrogenase: XfasM23_1483.

Further reactions:
- 4-Phospho-L-aspartate => L-Aspartate 4-semialdehyde. L-Aspartate 4-semialdehyde + Orthophosphate + NADP+ <=> 4-Phospho-L-aspartate + NADPH + H+ (R02291, EC 1.2.1.11). Catalysed by aspartate-semialdehyde dehydrogenase: XfasM23_0640.
- 2-Oxoglutarate <=> L-Glutamate. L-Alanine + 2-Oxoglutarate <=> Pyruvate + L-Glutamate (R00258, EC 2.6.1.2). Catalysed by alanine-synthesizing transaminase: XfasM23_1498.
- 2-Oxoglutarate => Succinyl-CoA. 2-Oxoglutarate + CoA + NAD+ <=> Succinyl-CoA + CO2 + NADH + H+ (R08549, EC 1.2.1.105). Catalysed by 2-oxoglutarate dehydrogenase E1 component: XfasM23_0803; dihydrolipoyl dehydrogenase: XfasM23_0800, XfasM23_1911; 2-oxoglutarate dehydrogenase E2 component (dihydrolipoamide succinyltransferase): XfasM23_0802.
- 2-Oxoadipate => Glutaryl-CoA. 2-Oxoadipate + CoA + NAD+ <=> Glutaryl-CoA + CO2 + NADH + H+ (R01933, EC 1.2.1.-). Catalysed by dihydrolipoyl dehydrogenase: XfasM23_0800, XfasM23_1911; 2-oxoglutarate dehydrogenase E2 component (dihydrolipoamide succinyltransferase): XfasM23_0802.
- Pyruvate => Acetyl-CoA. Pyruvate + CoA + NAD+ <=> Acetyl-CoA + CO2 + NADH + H+ (R00209, EC 1.2.1.104). Catalysed by pyruvate dehydrogenase E1 component: XfasM23_1590; dihydrolipoyl dehydrogenase: XfasM23_0800, XfasM23_1911; pyruvate dehydrogenase E2 component (dihydrolipoyllysine-residue acetyltransferase): XfasM23_1910.
- 3-Methyl-2-oxobutanoic acid => 2-Methylpropanoyl-CoA. 3-Methyl-2-oxobutanoic acid + CoA + NAD+ <=> 2-Methylpropanoyl-CoA + CO2 + NADH + H+ (R01210, EC 1.2.1.25). Catalysed by dihydrolipoyl dehydrogenase: XfasM23_0800, XfasM23_1911.
- 2-Oxobutanoate <=> (S)-2-Aminobutanoate. (S)-2-Aminobutanoate + 2-Oxoglutarate <=> 2-Oxobutanoate + L-Glutamate (R10991, EC 2.6.1.42). Catalysed by branched-chain amino acid aminotransferase: XfasM23_0857.
- (S)-3-Methyl-2-oxopentanoic acid => (S)-2-Methylbutanoyl-CoA. (S)-3-Methyl-2-oxopentanoic acid + CoA + NAD+ <=> (S)-2-Methylbutanoyl-CoA + CO2 + NADH + H+ (R03171, EC 1.2.1.25). Catalysed by dihydrolipoyl dehydrogenase: XfasM23_0800, XfasM23_1911.
- alpha-Isopropylmalate => (2R,3S)-3-Isopropylmalate. (2R,3S)-3-Isopropylmalate <=> alpha-Isopropylmalate (R10170, EC 4.2.1.33). Catalysed by 3-isopropylmalate/(R)-2-methylmalate dehydratase large subunit: XfasM23_1485; 3-isopropylmalate/(R)-2-methylmalate dehydratase small subunit: XfasM23_1484.
- (2R,3S)-3-Isopropylmalate => 4-Methyl-2-oxopentanoate. (2R,3S)-3-Isopropylmalate + NAD+ <=> 4-Methyl-2-oxopentanoate + CO2 + NADH + H+ (R10052, EC 1.1.1.85). Catalysed by 3-isopropylmalate dehydrogenase: XfasM23_1483.
- 4-Methyl-2-oxopentanoate <=> L-Leucine. L-Leucine + 2-Oxoglutarate <=> 4-Methyl-2-oxopentanoate + L-Glutamate (R01090, EC 2.6.1.42). Catalysed by branched-chain amino acid aminotransferase: XfasM23_0857.
- 4-Methyl-2-oxopentanoate => 3-Methylbutanoyl-CoA. 4-Methyl-2-oxopentanoate + CoA + NAD+ <=> 3-Methylbutanoyl-CoA + CO2 + NADH + H+ (R01651, EC 1.2.1.25). Catalysed by dihydrolipoyl dehydrogenase: XfasM23_0800, XfasM23_1911.
- 2-(2'-Methylthio)ethylmalic acid <=> 3-(2'-Methylthio)ethylmalic acid (R08620, EC 4.2.1.170). Catalysed by 3-isopropylmalate/(R)-2-methylmalate dehydratase large subunit: XfasM23_1485.
- Links 2-Oxo-5-methylthiopentanoic acid and Homomethionine. 2-Oxo-5-methylthiopentanoic acid + L-Amino acid <=> Homomethionine + 2-Oxo acid (R08622, EC 2.6.1.-). Catalysed by branched-chain amino acid aminotransferase: XfasM23_0857.
- 2-(3'-Methylthio)propylmalic acid <=> 3-(3'-Methylthio)propylmalic acid (R08624, EC 4.2.1.170). Catalysed by 3-isopropylmalate/(R)-2-methylmalate dehydratase large subunit: XfasM23_1485.
- Links 2-Oxo-6-methylthiohexanoic acid and Dihomomethionine. 2-Oxo-6-methylthiohexanoic acid + L-Amino acid <=> Dihomomethionine + 2-Oxo acid (R08626, EC 2.6.1.-). Catalysed by branched-chain amino acid aminotransferase: XfasM23_0857.
- 2-(4'-Methylthio)butylmalic acid <=> 3-(4'-Methylthio)butylmalic acid (R08628, EC 4.2.1.170). Catalysed by 3-isopropylmalate/(R)-2-methylmalate dehydratase large subunit: XfasM23_1485.
- 2-(5'-Methylthio)pentylmalic acid <=> 3-(5'-Methylthio)pentylmalic acid (R08634, EC 4.2.1.170). Catalysed by 3-isopropylmalate/(R)-2-methylmalate dehydratase large subunit: XfasM23_1485.
- 2-(6'-Methylthio)hexylmalic acid <=> 3-(6'-Methylthio)hexylmalic acid (R08641, EC 4.2.1.170). Catalysed by 3-isopropylmalate/(R)-2-methylmalate dehydratase large subunit: XfasM23_1485.
- 2-(7'-Methylthio)heptylmalic acid <=> 3-(7'-Methylthio)heptylmalic acid (R08645, EC 4.2.1.170). Catalysed by 3-isopropylmalate/(R)-2-methylmalate dehydratase large subunit: XfasM23_1485.

Modules complete in this genome:
- Valine/isoleucine biosynthesis, pyruvate => valine / 2-oxobutanoate => isoleucine (M00019)
- Ornithine biosynthesis, glutamate => ornithine (M00028)
- Citrate cycle, first carbon oxidation, oxaloacetate => 2-oxoglutarate (M00010)
- Citrate cycle, second carbon oxidation, 2-oxoglutarate => oxaloacetate (M00011)
- Leucine biosynthesis, 2-oxoisovalerate => 2-oxoisocaproate (M00432)
- Pyruvate oxidation, pyruvate => acetyl-CoA (M00307)
